Nucleotide interconversion in Enterococcus faecium E6045
Subsystem of AGORA2 Enterococcus faecium E6045, a genome-scale metabolic model of Enterococcus faecium E6045, version 2.01. It holds 57 reactions and 31 genes.

1. Adenylate Kinase (ADK1), EC 2.7.4.3
   AMP + ATP <=> 2 ADP  (cytosol)
   Genes: 1138936.3.252_17.peg
   Rhea 12976; KEGG R00127; MetaNetX MNXR95450

2. Adentylate Kinase (GTP) (ADK3), EC 2.7.4.10, 2.7.4.4
   AMP + GTP <=> ADP + GDP  (cytosol)
   Genes: 1138936.3.252_17.peg
   MetaNetX MNXR95452

3. Adenylate Cyclase (ADNCYC), EC 4.6.1.1
   ATP => 3,5-cyclic AMP(1-) + Diphosphate  (cytosol)
   Genes: OMC_RS18225 or OMC_RS18225
   Rhea 15392; KEGG R00089; MetaNetX MNXR95444

4. ADPribose Diphosphatase (ADPRDP), EC 3.6.1.13
   ADPribose + H2O => AMP + 2 H+ + alpha-D-Ribose 5-phosphate  (cytosol)
   Genes: OMC_RS09860
   MetaNetX MNXR95480

5. 3, 5-Bisphosphate Nucleotidase (BPNT), EC 3.1.3.7, 3.1.3.97
   H2O + adenosine 3,5-bismonophosphate(4-) => AMP + phosphate  (cytosol)
   Rhea 10043; KEGG R00188; MetaNetX MNXR96321

6. ATPcytidine 5-Phosphotransferase (CYTDK1), EC 2.7.1.213, 2.7.1.48
   ATP + Cytidine => ADP + CMP + H+  (cytosol)
   Genes: OMC_RS08370
   Rhea 24677; KEGG R00513; MetaNetX MNXR97041

7. cytidine kinase (GTP) (CYTDK2), EC 2.7.1.213, 2.7.1.48
   Cytidine + GTP => CMP + GDP + H+  (cytosol)
   Genes: OMC_RS08370
   Rhea 28165; KEGG R00517; MetaNetX MNXR97042

8. Cytidylate Kinase (CMP) (CYTK1), EC 2.7.4.14, 2.7.4.25
   ATP + CMP <=> ADP + CDP  (cytosol)
   Genes: OMC_RS12905
   Rhea 11603; KEGG R00512; MetaNetX MNXR97047

9. adenylate kinase (CTP) (ADK5)
   AMP + CTP <=> ADP + CDP  (cytosol)
   Genes: 1138936.3.252_17.peg

10. Nucleoside-Diphosphate Kinase (ATP:CDP) (NDPK3), EC 2.7.4.6
   ATP + CDP <=> ADP + CTP  (cytosol)
   Genes: OMC_RS10325
   Rhea 25240; KEGG R00570; MetaNetX MNXR101936

11. ribonucleoside-triphosphate reductase (CTP) (RNTR3), EC 1.17.4.2
   CTP + Reduced thioredoxin => dCTP + H2O + Oxidized thioredoxin  (cytosol)
   Genes: OMC_RS10850
   KEGG R02022; MetaNetX MNXR104076

12. adenylate kinase (dCTP) (ADK8)
   AMP + dCTP <=> ADP + dCDP  (cytosol)
   Genes: 1138936.3.252_17.peg

13. Cytidylate Kinase (dCMP) (CYTK2), EC 2.7.4.13, 2.7.4.14, 2.7.4.25
   ATP + dCMP <=> ADP + dCDP  (cytosol)
   Genes: OMC_RS12905
   Rhea 25097; KEGG R01665; MetaNetX MNXR97053

14. Nucleoside-Diphosphate Kinase (ATP:dCDP) (NDPK7), EC 2.7.4.6
   ATP + dCDP <=> ADP + dCTP  (cytosol)
   Genes: OMC_RS10325
   Rhea 27681; KEGG R02326; MetaNetX MNXR101939

15. Ribonucleoside-Diphosphate Reductase (CDP) (RNDR3), EC 1.17.4.1
   CDP + Reduced thioredoxin => dCDP + H2O + Oxidized thioredoxin  (cytosol)
   Genes: OMC_RS10415 and OMC_RS18425 and OMC_RS18420
   KEGG R02024; MetaNetX MNXR104064

16. Deoxyadenosine Kinase (DADNK), EC 2.7.1.145, 2.7.1.74, 2.7.1.76
   ATP + 2-deoxyadenosine => ADP + dAMP(2-) + H+  (cytosol)
   Genes: (OMC_RS09480 or OMC_RS10285 or OMC_RS08635) and (OMC_RS09480 or OMC_RS10285 or OMC_RS08635)
   Rhea 23455; KEGG R02089; MetaNetX MNXR97079

17. ATP:AMP Phosphotransferase Ec:2.7.4.11 (r0345)
   ATP + dAMP(2-) <=> ADP + dADP  (cytosol)
   Genes: OMC_RS07930
   MetaNetX MNXR68634

18. adenylate kinase (dATP) (ADK7)
   AMP + dATP <=> ADP + dADP  (cytosol)
   Genes: 1138936.3.252_17.peg

19. guanylate kinase (GMPdATP) (GK2), EC 2.7.4.8
   dATP + GMP <=> dADP + GDP  (cytosol)
   Genes: OMC_RS14440 or OMC_RS06845
   MetaNetX MNXR69139

20. Nucleoside-Diphosphate Kinase (ATP:dADP) (NDPK8), EC 2.7.4.6
   ATP + dADP <=> ADP + dATP  (cytosol)
   Genes: OMC_RS10325
   Rhea 27677; KEGG R01137; MetaNetX MNXR101940

21. Deoxyuridine Kinase (ATP:Deoxyuridine) (DURIK1), EC 2.7.1.145, 2.7.1.21
   ATP + Deoxyuridine => ADP + dUMP + H+  (cytosol)
   Genes: OMC_RS19155
   Rhea 28209; KEGG R02099; MetaNetX MNXR97817

22. Thymidylate Synthase (TMDS), EC 2.1.1.45
   dUMP + 5,10-Methylenetetrahydrofolate => 7,8-Dihydrofolate + dTMP  (cytosol)
   Genes: 1138936.3.1216_20.peg
   KEGG R02101; MetaNetX MNXR104889

23. DTMP Kinase (DTMPK), EC 2.7.4.12, 2.7.4.13, 2.7.4.9
   ATP + dTMP => ADP + dTDP  (cytosol)
   Genes: OMC_RS10810
   Rhea 13520; KEGG R02094; MetaNetX MNXR97804

24. adenylate kinase (dTTP) (ADK10)
   AMP + dTTP <=> ADP + dTDP  (cytosol)
   Genes: 1138936.3.252_17.peg

25. Nucleoside-Diphosphate Kinase (ATP:dTDP) (NDPK4), EC 2.7.4.6
   ATP + dTDP <=> ADP + dTTP  (cytosol)
   Genes: OMC_RS10325
   Rhea 27685; KEGG R02093; MetaNetX MNXR101937

26. Deoxyuridine Phosphorylase (DURIPP), EC 2.4.2.1, 2.4.2.2, 2.4.2.3, 2.4.2.4
   Deoxyuridine + phosphate <=> 2-Deoxy-D-ribose 1-phosphate + uracil  (cytosol)
   Genes: (OMC_RS07775 or OMC_RS07780) or OMC_RS07735
   Rhea 22827; KEGG R02484; MetaNetX MNXR97818

27. Nucleoside-Diphosphate Kinase (ATP:GDP) (NDPK1), EC 2.7.4.6
   ATP + GDP <=> ADP + GTP  (cytosol)
   Genes: OMC_RS10325
   Rhea 27689; KEGG R00330; MetaNetX MNXR96119

28. Nucleoside-Diphosphate Kinase (ATP:UDP) (NDPK2), EC 2.7.4.6
   ATP + UDP <=> ADP + UTP  (cytosol)
   Genes: 1138936.3.754_16.peg
   Rhea 25101; KEGG R00156; MetaNetX MNXR101935

29. CTP Synthase (NH3) (CTPS1), EC 6.3.4.2
   ATP + Ammonium + UTP => ADP + CTP + 2 H+ + phosphate  (cytosol)
   Genes: OMC_RS10715
   Rhea 16600; KEGG R00571; MetaNetX MNXR96944

30. UTPcytidine 5-phosphotransferase (CYTDK4), EC 2.7.1.48
   Cytidine + UTP => CMP + H+ + UDP  (cytosol)
   Genes: OMC_RS08370
   MetaNetX MNXR73672

31. ribonucleoside-triphosphate reductase (UTP) (RNTR4), EC 1.17.4.2
   Reduced thioredoxin + UTP => dUTP + H2O + Oxidized thioredoxin  (cytosol)
   Genes: OMC_RS10850
   KEGG R02023; MetaNetX MNXR104079

32. adenylate kinase (dUTP) (ADK11)
   AMP + dUTP <=> ADP + dUDP  (cytosol)
   Genes: 1138936.3.252_17.peg

33. Nucleoside-Diphosphate Kinase (ATP:dUDP) (NDPK6), EC 2.7.4.6
   ATP + dUDP <=> ADP + dUTP  (cytosol)
   Genes: OMC_RS10325
   Rhea 28585; KEGG R02331; MetaNetX MNXR101938

34. Uridine triphosphate:AMP phosphotransferase (UTPATPT), EC 2.7.4.10
   AMP + UTP <=> ADP + UDP  (cytosol)
   Genes: 1138936.3.252_17.peg
   MetaNetX MNXR73615

35. Purine-Nucleoside Phosphorylase (Adenosine) (PUNP1), EC 2.4.2.1
   Adenosine + phosphate <=> Adenine + alpha-D-Ribose 1-phosphate  (cytosol)
   Genes: OMC_RS07775 or OMC_RS07780
   Rhea 27645; KEGG R01561; MetaNetX MNXR103343

36. adenine deaminase (ADD), EC 3.5.4.2
   Adenine + H2O + H+ => Hypoxanthine + Ammonium  (cytosol)
   Genes: OMC_RS18030
   Rhea 23691; KEGG R01244; MetaNetX MNXR95443

37. Purine-Nucleoside Phosphorylase (Xanthosine) (PUNP7), EC 2.4.2.-, 2.4.2.1
   phosphate + xanthosine <=> alpha-D-Ribose 1-phosphate + Xanthine  (cytosol)
   Genes: OMC_RS07775 or OMC_RS07780
   Rhea 27641; KEGG R02297; MetaNetX MNXR103349

38. Ribonucleoside-Diphosphate Reductase (ADP) (RNDR1), EC 1.17.4.1
   ADP + Reduced thioredoxin => dADP + H2O + Oxidized thioredoxin  (cytosol)
   Genes: OMC_RS18420 and OMC_RS10415 and OMC_RS18425
   KEGG R02017; MetaNetX MNXR104060

39. Ribonucleoside-Diphosphate Reductase (GDP) (RNDR2), EC 1.17.4.1
   GDP + Reduced thioredoxin => dGDP + H2O + Oxidized thioredoxin  (cytosol)
   Genes: OMC_RS18420 and OMC_RS10415 and OMC_RS18425
   KEGG R02019; MetaNetX MNXR104062

40. adenylate kinase (dGTP) (ADK9)
   AMP + dGTP <=> ADP + dGDP  (cytosol)
   Genes: 1138936.3.252_17.peg

41. Deoxyguanylate Kinase (dGMP:ATP) (DGK1), EC 2.7.4.12, 2.7.4.13, 2.7.4.8
   ATP + dGMP <=> ADP + dGDP  (cytosol)
   Genes: OMC_RS06845 or OMC_RS14440
   Rhea 12700; KEGG R02090; MetaNetX MNXR97320

42. Nucleoside-Diphosphate Kinase (ATP:dGDP) (NDPK5), EC 2.7.4.6
   ATP + dGDP <=> ADP + dGTP  (cytosol)
   Genes: OMC_RS10325
   Rhea 27693; KEGG R01857; MetaNetX MNXR96118

43. Nucleoside triphosphate tripolyhydrolase (NTPTP1), EC 3.1.5.1
   dGTP + H2O => Deoxyguanosine + triphosphate(5-)  (cytosol)
   Genes: OMC_RS17000
   MetaNetX MNXR69563

44. ATP:Deoxyguanosine 5-Phosphotransferase (r0456), EC 2.7.1.113
   ATP + Deoxyguanosine => ADP + dGMP + H+  (cytosol)
   Genes: (OMC_RS08635 or OMC_RS10285 or OMC_RS09480) and (OMC_RS10285 or OMC_RS08635 or OMC_RS09480)
   MetaNetX MNXR1527

45. adenylate kinase (Inorganic triphosphate) (ADK2), EC 2.7.4.3
   AMP + triphosphate(5-) <=> ADP + Diphosphate  (cytosol)
   Genes: OMC_RS07930
   MetaNetX MNXR480

46. Ribonucleoside-Diphosphate Reductase (UDP) (RNDR4), EC 1.17.4.1
   Reduced thioredoxin + UDP => dUDP + H2O + Oxidized thioredoxin  (cytosol)
   Genes: OMC_RS18425 and OMC_RS10415 and OMC_RS18420
   KEGG R02018; MetaNetX MNXR104066

47. ribonucleoside-triphosphate reductase (ATP) (RNTR1), EC 1.17.4.2
   ATP + Reduced thioredoxin => dATP + H2O + Oxidized thioredoxin  (cytosol)
   Genes: OMC_RS10850
   KEGG R02014; MetaNetX MNXR104070

48. ribonucleoside-triphosphate reductase (GTP) (RNTR2), EC 1.17.4.2
   GTP + Reduced thioredoxin => dGTP + H2O + Oxidized thioredoxin  (cytosol)
   Genes: OMC_RS10850
   KEGG R02020; MetaNetX MNXR104073

49. Thymidine Kinase (ATP:Thymidine) (TMDK1), EC 2.7.1.145, 2.7.1.21
   ATP + Thymidine => ADP + dTMP + H+  (cytosol)
   Genes: OMC_RS19155
   KEGG R01567; MetaNetX MNXR104885

50. uridylate kinase (UMP) (URIDK1), EC 2.7.4.22
   ATP + UMP => ADP + UDP  (cytosol)
   Genes: 1138936.3.1785_15.peg

51. Adenylosuccinate Synthase (ADSS), EC 6.3.4.4
   L-aspartate + GTP + IMP => N6-(1,2-Dicarboxyethyl)-AMP + GDP + 2 H+ + phosphate  (cytosol)
   Genes: 1138936.3.186.peg
   Rhea 15756; KEGG R01135; MetaNetX MNXR95495

52. ITPcytidine 5-phosphotransferase (CYTDK3), EC 2.7.4.14
   Cytidine + ITP(3-) => CMP + H+ + IDP(3-)  (cytosol)
   Genes: OMC_RS12905
   MetaNetX MNXR73711

53. Nucleoside-Diphosphate Kinase (ATP:IDP) (NDPK9), EC 2.7.4.6
   ATP + IDP(3-) <=> ADP + ITP(3-)  (cytosol)
   Genes: OMC_RS10325
   Rhea 30350; KEGG R00722; MetaNetX MNXR101941

54. Guanylate Kinase (GMP:ATP) (GK1), EC 2.7.4.8
   ATP + GMP <=> ADP + GDP  (cytosol)
   Genes: OMC_RS14440 or OMC_RS06845
   Rhea 20783; KEGG R00332; MetaNetX MNXR100144

55. GMP Reductase (GMPR), EC 1.7.1.7
   GMP + 2 H+ + NADPH => IMP + NADP+ + Ammonium  (cytosol)
   Genes: 1138936.3.1315.peg
   Rhea 17188; KEGG R01134; MetaNetX MNXR100382

56. IMP Dehydrogenase (IMPD), EC 1.1.1.205
   H2O + IMP + NAD+ => H+ + NADH + Xanthosine 5-phosphate  (cytosol)
   Genes: 1138936.3.207_19.peg
   Rhea 11711; KEGG R01130; MetaNetX MNXR100830

57. GMP Synthase (GMPS2), EC 6.3.5.2
   ATP + L-glutamine + H2O + Xanthosine 5-phosphate => AMP + L-glutamate + GMP + 2 H+ + Diphosphate  (cytosol)
   Genes: 1138936.3.160_17.peg
   Rhea 11683; KEGG R01231; MetaNetX MNXR100384